Path2Models BMID000000141406: Exchange and demand reactions
Organism: Wolbachia pipientis wMel
2 reactions.

Boundary reactions, intracellular, both ways: ATP binding:; voltage-gated sodium channel activity//calcium ion binding:.